Transport reactions in Homo sapiens (part 14 of 21)
Subsystem of blankName (saracardoso/Metabolic_Models), a genome-scale metabolic model of Homo sapiens. It holds 4034 reactions and 586 genes.

- UDP-glucuronate [cytosol] + UDP-N-acetylglucosamine [cytosol] => 2 H+ [cytosol] + hyaluronan biosynthesis, precursor 1 [extracellular] + 2 UDP [cytosol]. MAR07568 (EC 2.4.1.212), encoded by HAS3 or HAS1 or HAS2. Closed in the default model.
- hyaluronan biosynthesis, precursor 1 [extracellular] + UDP-glucuronate [cytosol] + UDP-N-acetylglucosamine [cytosol] => 2 H+ [cytosol] + hyaluronate [extracellular] + 2 UDP [cytosol]. MAR07569 (EC 2.4.1.212), encoded by HAS3 or HAS1 or HAS2. Closed in the default model.
- hyaluronate [extracellular] => hyaluronate [lysosome]. MAR07570, no gene assigned.
- UDP-glucuronate [cytosol] => UDP-glucuronate [endoplasmic reticulum]. MAR04123, no gene assigned. PMID 16611737, 18307097. Closed in the default model.
- IMP [extracellular] <=> IMP [cytosol]. Transport of IMP, no gene assigned.
- sn-glycerol-3-phosphate [extracellular] <=> sn-glycerol-3-phosphate [cytosol]. Transport of Glycerophosphoric Acid, no gene assigned.
- Pi [mitochondria] + sn-glycerol-3-phosphate [cytosol] => Pi [cytosol] + sn-glycerol-3-phosphate [mitochondria]. MAR06389, encoded by SLC37A1. PMID 12811562. Closed in the default model.
- sn-glycerol-3-phosphate [cytosol] => sn-glycerol-3-phosphate [mitochondria]. MAR08891, no gene assigned. Closed in the default model.
- sn-glycerol-3-phosphate [cytosol] <=> sn-glycerol-3-phosphate [peroxisome]. MAR05414, no gene assigned. PMID 17045662.
- Glycerol 2-Phosphate <=> sn-glycerol-3-phosphate in the cytosol. Formation of Glycerol-3-Phosphate (EC 3.1.1.4), no gene assigned. PMID 182119, 3829393.
- nicotinate ribonucleotide [extracellular] => nicotinate ribonucleotide [cytosol]. Transport of Nicotinate D-Ribonucleotide, no gene assigned. Closed in the default model.
- nicotinate ribonucleotide [cytosol] => nicotinate ribonucleotide [nucleus]. MAR04275, no gene assigned. Closed in the default model.
- orotidine-5-phosphate [extracellular] => orotidine-5-phosphate [cytosol]. Transport of Orotidylic Acid, no gene assigned. Closed in the default model.
- ATP [cytosol] + H2O [cytosol] + heme [cytosol] => ADP [cytosol] + H+ [cytosol] + heme [extracellular] + Pi [cytosol]. Heme Transport by ABCg2, encoded by ABCG2. Closed in the default model.
- argininosuccinate [cytosol] => argininosuccinate [extracellular]. Transport of L-Arginosuccinic Acid, no gene assigned.
- azelaic acid [cytosol] <=> azelaic acid [extracellular]. Transport of Azelaic Acid (C08261, Azelate), Extracellular, no gene assigned.
- 3-Methyl-Thio-Propionate [cytosol] => 3-Methyl-Thio-Propionate [extracellular]. Secretion of 3-Methyl-Thio-Propionate (EC 3.1.1.3), no gene assigned. PMID 3899101, 3085650, 1770796, 3689352. Closed in the default model.
- H+ [cytosol] + Phenyllactate [cytosol] => H+ [extracellular] + Phenyllactate [extracellular]. Transport of Phenyl Lactate (EC 3.1.1.4), no gene assigned. Closed in the default model.
- 21-hydroxypregnenolone [cytosol] + ATP [cytosol] + H2O [cytosol] => ADP [cytosol] + H+ [cytosol] + Pi [cytosol] + 21-hydroxypregnenolone [extracellular]. Transport of 21-Hydroxypregnenolone, Active Transport (EC 3.1.1.4), no gene assigned. Closed in the default model.
- 21-hydroxypregnenolone [cytosol] => 21-hydroxypregnenolone [extracellular]. Transport of 21-Hydroxypregnenolone, Diffusion (EC 3.1.1.4), no gene assigned. Closed in the default model.
- 4-hydroxyphenyllactate [cytosol] + H+ [cytosol] <=> H+ [extracellular] + 4-hydroxyphenyllactate [extracellular]. Transport of 3- (4-Hydroxyphenyl)Lactate (EC 3.1.1.4), no gene assigned.
- 3-(3-Hydroxy-Phenyl)Propionate Hydroxy Derivative Glucuronide [cytosol] <=> 3-(3-Hydroxy-Phenyl)Propionate Hydroxy Derivative Glucuronide [extracellular]. Transport of 3- (3-Hydroxy-Phenyl)Propionate Hydroxy Derivative Glucuronide into Urine (EC 3.1.1.4), no gene assigned. PMID 11375750.
- hydracrylate [cytosol] <=> hydracrylate [extracellular]. Transpot of 3-Hydroxypropionate (EC 3.1.1.4), no gene assigned.
- 3-methoxytyramine [cytosol] => 3-methoxytyramine [extracellular]. Transport of 3-Methoxytyramine, Diffusion (EC 3.1.1.4), no gene assigned. Closed in the default model.
- 3-ureidoisobutyrate [cytosol] => 3-ureidoisobutyrate [extracellular]. Transport of 3-Ureidoisobutyrate, Diffusion (EC 3.1.1.4), no gene assigned. Closed in the default model.
- 4-acetamidobutanoate [extracellular] <=> 4-acetamidobutanoate [cytosol]. Diffusion of 4-Acetamidobutanoate (EC 3.1.1.4), no gene assigned.
- gamma-butyrobetaine [cytosol] + Na+ [cytosol] => Na+ [extracellular] + gamma-butyrobetaine [extracellular]. Transport of 4- (Trimethylammonio)Butanoate, Sodium Symport (EC 3.1.1.4), no gene assigned. Closed in the default model.
- gamma-butyrobetaine [cytosol] + H+ [cytosol] <=> H+ [extracellular] + gamma-butyrobetaine [extracellular]. Transport of 4- (Trimethylammonio)Butanoate, Proton Symport (EC 3.1.1.4), no gene assigned.
- 5,6-Dihydrouracil [cytosol] + Na+ [cytosol] <=> Na+ [extracellular] + 5,6-Dihydrouracil [extracellular]. Transport of 5, 6-Dihydrouracil, Sodium Symport (EC 3.1.1.4), no gene assigned.
- 5,6-Dihydrouracil [cytosol] => 5,6-Dihydrouracil [extracellular]. Transport of 5, 6-Dihydrouracil, Diffusion (EC 3.1.1.4), no gene assigned. Closed in the default model.
- 5(S)-HPETE [cytosol] + ATP [cytosol] + H2O [cytosol] => ADP [cytosol] + H+ [cytosol] + Pi [cytosol] + 5(S)-HPETE [extracellular]. Transport of 5(S)-HPETE, Active Transport (EC 3.1.1.4), no gene assigned. PMID 9831619, 5555776, 23104810. Closed in the default model.
- 5(S)-HPETE [cytosol] <=> 5(S)-HPETE [extracellular]. Transport of 5(S)-HPETE, Diffusion (EC 3.1.1.4), no gene assigned.
- D-Arabitol [extracellular] <=> D-Arabitol [cytosol]. D-Arabitol Transport via Diffusion (EC 3.1.1.4), no gene assigned.
- H+ [extracellular] + D-Arabitol [extracellular] => H+ [cytosol] + D-Arabitol [cytosol]. D-Arabitol Transport in via Proton Symporter (EC 3.1.1.4), no gene assigned. Closed in the default model.
- N-acetyl-L-glutamate [cytosol] <=> N-acetyl-L-glutamate [extracellular]. Transport of N-Acetyl-L-Glutamate, Diffusion (EC 3.1.1.4), no gene assigned.
- Acetyl-Glycine [mitochondria] <=> Acetyl-Glycine [cytosol]. Intra-Cellular Transport of Acetyl-Glycine (EC 3.1.1.4), no gene assigned. PMID 24816252.
- Acetyl-Glycine [cytosol] <=> Acetyl-Glycine [extracellular]. Extracellular Transport of Acetyl-Glycine (EC 3.1.1.4), no gene assigned. PMID 24816252.
- Acetyl-L-Lysine [mitochondria] => Acetyl-L-Lysine [cytosol]. Intracellular Transport of Acetyl-Lysine (EC 3.1.1.4), no gene assigned. Closed in the default model.
- Acetyl-L-Lysine [cytosol] => Acetyl-L-Lysine [extracellular]. Transport of Acetyl-Lysine, Extracellular (EC 3.1.1.4), no gene assigned. Closed in the default model.
- N-acetylornithine [cytosol] <=> N-acetylornithine [extracellular]. Diffusion of N(2)-Acetyl-L-Ornithine (EC 3.1.1.4), no gene assigned.
- Acetyl-Threonine [mitochondria] => Acetyl-Threonine [cytosol]. Intra-Cellular Transport of Acetyl-Threonine (EC 3.1.1.4), no gene assigned. PMID 24816252. Closed in the default model.
- Acetyl-Threonine [cytosol] => Acetyl-Threonine [extracellular]. Extracellular Transport of Acetyl-Threonine (EC 3.1.1.4), no gene assigned. PMID 24816252. Closed in the default model.
- Adipic Acid [cytosol] <=> Adipic Acid [extracellular]. Transport of Adipic Acid, Diffusion (EC 3.1.1.4), no gene assigned. PMID 20086080, 16829065, 19801636, 10446294.
- 2-Hydroxyadipic Acid [cytosol] => 2-Hydroxyadipic Acid [extracellular]. Secretion of 2-Hydroxyadipic Acid (EC 3.1.1.4), no gene assigned. Closed in the default model.
- allantoin [cytosol] <=> allantoin [extracellular]. Transport of Allantoin (EC 3.1.1.4), no gene assigned.
- SAM [cytosol] <=> SAM [extracellular]. Transport of S-Adenosyl-L-Methionine, Paracellular Transport (EC 3.1.1.4), no gene assigned. PMID 15901349.
- 19-Hydroxyandrost-4-Ene-3,17-Dione [cytosol] => 19-Hydroxyandrost-4-Ene-3,17-Dione [extracellular]. Secretion of 19-Hydroxyandrost-4-Ene-3, 17-Dione (EC 3.1.2.2), no gene assigned. Closed in the default model.
- biliverdin [cytosol] + Na+ [cytosol] => Na+ [extracellular] + biliverdin [extracellular]. Transport of Biliverdin (EC 3.1.2.2), no gene assigned. Closed in the default model.
- (S)-2-aminobutanoate [cytosol] <=> (S)-2-aminobutanoate [extracellular]. (S)-2-Aminobutanoate (EC 3.1.2.2), no gene assigned.
- Na+ [cytosol] + N-acetylmethionine [cytosol] <=> Na+ [extracellular] + N-acetylmethionine [extracellular]. Transport of N-Acetylmethionine, Extracellular (EC 3.1.4.2), encoded by SLC13A3. PMID 15337171, 21554324.
- N-acetylmethionine [cytosol] <=> N-acetylmethionine [mitochondria]. Transport of N-Acetylmethionine, Intracellular (EC 3.5.1.17), no gene assigned. PMID 15337171, 21554324.
- lithocholate [endoplasmic reticulum] => lithocholate [cytosol]. Transport of Lithocholate, Intracellular, no gene assigned. Closed in the default model.
- lithocholate [peroxisome] => lithocholate [cytosol]. Transport of Lithocholate, Intracellular, no gene assigned. Closed in the default model.
- 3alpha,12alpha-dihydroxy-5beta-cholanate [cytosol] + ATP [cytosol] + H2O [cytosol] => ADP [cytosol] + H+ [cytosol] + Pi [cytosol] + 3alpha,12alpha-dihydroxy-5beta-cholanate [extracellular]. Transport of Deoxycholate, encoded by ABCB11 or ABCC3 or ABCC11. Closed in the default model.
- 13(S)-HPODE [cytosol] + ATP [cytosol] + H2O [cytosol] => ADP [cytosol] + H+ [cytosol] + Pi [cytosol] + 13(S)-HPODE [extracellular]. Transport of 13(S)-HPODE, Active, no gene assigned. PMID 9831619, 5555776, 23104810. Closed in the default model.
- 13(S)-HPODE [cytosol] <=> 13(S)-HPODE [extracellular]. Transport of 13(S)-HPODE, Diffusion, no gene assigned.
- 5(S)-HETE [cytosol] + ATP [cytosol] + H2O [cytosol] => ADP [cytosol] + H+ [cytosol] + Pi [cytosol] + 5(S)-HETE [extracellular]. Transport of 5(S)-HETE, Active Transport, no gene assigned. PMID 9831619, 5555776, 23104810. Closed in the default model.
- 5(S)-HETE [cytosol] <=> 5(S)-HETE [extracellular]. Transport of 5(S)-HETE, Diffusion, no gene assigned.
- ATP [cytosol] + H2O [cytosol] + taurodeoxycholate [cytosol] => ADP [cytosol] + H+ [cytosol] + Pi [cytosol] + taurodeoxycholate [extracellular]. Transport of Taurodeoxycholate, encoded by ABCB11 or ABCC3 or ABCC11. Closed in the default model.
- prostaglandin A2 [mitochondria] => prostaglandin A2 [cytosol]. Transport of Prostaglandin A2, Intracellular, no gene assigned. Closed in the default model.
- H+ [cytosol] + lipoxin A4 [cytosol] <=> H+ [extracellular] + lipoxin A4 [extracellular]. Transport of Lipoxin A4, Proton Symport, no gene assigned. PMID 7810593.
- H+ [cytosol] + lipoxin B4 [cytosol] => H+ [extracellular] + lipoxin B4 [extracellular]. Transport of Lipoxin B4, Proton Symport, no gene assigned. PMID 7810593. Closed in the default model.
- anandamide [cytosol] <=> anandamide [extracellular]. Transport of Anandamide, Diffusion, no gene assigned. PMID 15979096, 15930521.
- 5,6-EET [cytosol] + ATP [cytosol] + H2O [cytosol] => ADP [cytosol] + H+ [cytosol] + Pi [cytosol] + 5,6-EET [extracellular]. Transport of 5, 6-EET, Active Transport, no gene assigned. PMID 9831619, 5555776, 23104810. Closed in the default model.
- 5,6-EET [cytosol] <=> 5,6-EET [extracellular]. Transport of 5, 6-EET, Diffusion, no gene assigned.
- 8,9-EET [cytosol] <=> 8,9-EET [extracellular]. Transport of 8, 9-EET, Diffusion, no gene assigned.
- 8,9-EET [cytosol] + ATP [cytosol] + H2O [cytosol] => ADP [cytosol] + H+ [cytosol] + Pi [cytosol] + 8,9-EET [extracellular]. Transport of 8, 9-EET, Active Transport, no gene assigned. PMID 9831619, 5555776, 23104810. Closed in the default model.
- 9(10)-EpOME [cytosol] + ATP [cytosol] + H2O [cytosol] => ADP [cytosol] + H+ [cytosol] + Pi [cytosol] + 9(10)-EpOME [extracellular]. Transport of 9 (10)-Epome, Active Transport, no gene assigned. PMID 9831619, 5555776, 23104810. Closed in the default model.
- 9(10)-EpOME [cytosol] <=> 9(10)-EpOME [extracellular]. Transport of 9 (10)-Epome, Diffusion, no gene assigned.
- 12(13)-EpOME [cytosol] + ATP [cytosol] + H2O [cytosol] => ADP [cytosol] + H+ [cytosol] + Pi [cytosol] + 12(13)-EpOME [extracellular]. Transport of 12 (13)-Epome, FATP, no gene assigned. PMID 9831619, 5555776, 23104810. Closed in the default model.
- 12(13)-EpOME [cytosol] <=> 12(13)-EpOME [extracellular]. Transport of 12 (13)-Epome, Diffusion, no gene assigned.
- 6-oxo-prostaglandin F1alpha [endoplasmic reticulum] <=> 6-oxo-prostaglandin F1alpha [cytosol]. Transport of 6-Oxo-Prostaglandin F1Alpha, Intracellular, no gene assigned.
- ATP [cytosol] + H2O [cytosol] + 5beta-cholestane-3alpha,7alpha,12alpha,24s,25-pentol [cytosol] => ADP [cytosol] + H+ [cytosol] + Pi [cytosol] + 5beta-cholestane-3alpha,7alpha,12alpha,24s,25-pentol [extracellular]. Transport of 5Beta-Cholestane-3Alpha, 7Alpha, 12Alpha, 24S, 25-Pentol, Active Transport, encoded by ABCB11 or ABCC3 or ABCC11. Closed in the default model.
- ATP [cytosol] + H2O [cytosol] + 8-Dehydrocholesterol [cytosol] => ADP [cytosol] + H+ [cytosol] + Pi [cytosol] + 8-Dehydrocholesterol [extracellular]. Active Transport of 8-Dehydrocholesterol, no gene assigned. Closed in the default model.
- 8-Dehydrocholesterol [cytosol] => 8-Dehydrocholesterol [extracellular]. Transport of 8-Dehydrocholesterol, Diffusion, no gene assigned. Closed in the default model.
- N-acetyl-L-alanine [cytosol] => N-acetyl-L-alanine [extracellular]. Transport of Acetyl-Alanine, no gene assigned. Closed in the default model.
- N-acetyl-L-asparagine [cytosol] => N-acetyl-L-asparagine [extracellular]. Transport of N-Acetyl-L-Asparagine, no gene assigned. Closed in the default model.
- beta-hydroxy-beta-methylbutyrate [cytosol] <=> beta-hydroxy-beta-methylbutyrate [extracellular]. Transport for Beta-Hydroxy-Beta-Methylbutyrate, no gene assigned.
- 6-trans-LTB4 [cytosol] + ATP [cytosol] + H2O [cytosol] => ADP [cytosol] + H+ [cytosol] + Pi [cytosol] + 6-trans-LTB4 [extracellular]. Transport of 6-Trans-Leukotriene B4, Active Transport, no gene assigned. PMID 7966417.
- ATP [cytosol] + H2O [cytosol] + Cis,Cis-11,14-Eicosadienoic Acid [cytosol] => ADP [cytosol] + H+ [cytosol] + Pi [cytosol] + Cis,Cis-11,14-Eicosadienoic Acid [extracellular]. Transport of Cis, Cis-11, 14-Eicosadienoyl Coenzyme A, Active Transport, no gene assigned. PMID 24653705, 9831619, 5555776, 23104810. Closed in the default model.
- Cis,Cis-11,14-Eicosadienoic Acid [cytosol] <=> Cis,Cis-11,14-Eicosadienoic Acid [extracellular]. Transport of Cis, Cis-11, 14-Eicosadienoyl Coenzyme A, Diffusion, no gene assigned.
- androsterone sulfate [cytosol] <=> androsterone sulfate [extracellular]. Transport of Androsterone Sulfate, no gene assigned. PMID 20649839, 16317684.
- 5,12,20-TriHETE [cytosol] + ATP [cytosol] + H2O [cytosol] => ADP [cytosol] + H+ [cytosol] + Pi [cytosol] + 5,12,20-TriHETE [extracellular]. Transport of 5, 12, 20-Trihete, Active Transport, no gene assigned. PMID 7966417. Closed in the default model.
- ATP [cytosol] + H2O [cytosol] + leukotriene B5 [cytosol] => ADP [cytosol] + H+ [cytosol] + Pi [cytosol] + leukotriene B5 [extracellular]. Transport of Leukotriene B5, Active Transport, no gene assigned. PMID 7966417.
- cortisone [endoplasmic reticulum] => cortisone [cytosol]. Intracellular Transport of Cortisone, no gene assigned. PMID 20649839, 16317684. Closed in the default model.
- cortisone [cytosol] <=> cortisone [extracellular]. Extracellular Transport of Cortisone, no gene assigned. PMID 20649839, 16317684.
- ATP [cytosol] + H2O [cytosol] + Dodecanedioic Acid [cytosol] => ADP [cytosol] + H+ [cytosol] + Pi [cytosol] + Dodecanedioic Acid [extracellular]. Transport of Dodecanedioic Acid by FATP, no gene assigned. PMID 24653705, 9831619, 5555776, 23104810. Closed in the default model.
- Dodecanedioic Acid [cytosol] <=> Dodecanedioic Acid [extracellular]. Transport of Dodecanedioic Acid by Diffusion, no gene assigned.
- N-formimino-L-glutamate [cytosol] => N-formimino-L-glutamate [extracellular]. Transport of N-Formimidoyl-L-Glutamate, no gene assigned. Closed in the default model.
- galactitol [cytosol] <=> galactitol [extracellular]. Transport of Galactitol, no gene assigned.
- 2 H+ [cytosol] + Glycerol 2-Phosphate [cytosol] => 2 H+ [extracellular] + Glycerol 2-Phosphate [extracellular]. Transport of Glycerol-2-Phosphate, no gene assigned. Closed in the default model.
- methylmalonate [cytosol] + Pi [extracellular] => Pi [cytosol] + methylmalonate [extracellular]. Transport of Methylmalonate, Antiport with Phsophate, no gene assigned. PMID 18213522. Closed in the default model.
- ATP [cytosol] + H2O [cytosol] + Hexadecanediocacid [cytosol] => ADP [cytosol] + H+ [cytosol] + Pi [cytosol] + Hexadecanediocacid [extracellular]. Transport of Hexadecanediocacid by FATP, no gene assigned. PMID 24653705, 9831619, 5555776, 23104810. Closed in the default model.
- Hexadecanediocacid [cytosol] <=> Hexadecanediocacid [extracellular]. Transport of Hexadecanediocacid by Diffusion, no gene assigned. PMID 10331655, 11478366.
- homogentisate [cytosol] <=> homogentisate [extracellular]. Transport of Homogentisate, no gene assigned.
- Homocitrulline [cytosol] <=> Homocitrulline [extracellular]. Transport of Homocitrulline, no gene assigned.
- H+ [extracellular] + 3-(3-Hydroxy-Phenyl)Propionate [extracellular] <=> H+ [cytosol] + 3-(3-Hydroxy-Phenyl)Propionate [cytosol]. 3- (3-Hydroxyphenyl)Propionate Transport via Proton Symport, Reversible into Caco 2 Cells, no gene assigned. PMID 15479001, 12663291, 12739169.
- hexanoyl-CoA [peroxisome] => hexanoyl-CoA [cytosol]. Transport of Hexanoate, Peroxisome, no gene assigned. Closed in the default model.
- hexanoyl-CoA [cytosol] <=> hexanoyl-CoA [mitochondria]. MAR00169, encoded by DBI.
- hexanoyl-CoA [cytosol] <=> hexanoyl-CoA [extracellular]. Transport of Hexanoate, Cytosol, no gene assigned.
- 20-COOH-LTB4 [cytosol] + ATP [cytosol] + H2O [cytosol] => ADP [cytosol] + H+ [cytosol] + Pi [cytosol] + 20-COOH-LTB4 [extracellular]. Transport of W-Carboxy Leukotriene B4, Active Transport, no gene assigned. PMID 7966417. Closed in the default model.
- 20-OH-LTB4 [endoplasmic reticulum] + ATP [endoplasmic reticulum] + H2O [endoplasmic reticulum] => 20-OH-LTB4 [cytosol] + ADP [endoplasmic reticulum] + H+ [endoplasmic reticulum] + Pi [endoplasmic reticulum]. Transport of W-Hydroxyl Leukotriene B4, Intracellular Transport, no gene assigned. PMID 7966417. Closed in the default model.
- 20-OH-LTB4 [cytosol] + ATP [cytosol] + H2O [cytosol] => ADP [cytosol] + H+ [cytosol] + Pi [cytosol] + 20-OH-LTB4 [extracellular]. Transport of W-Hydroxyl Leukotriene B4, Active Transport, no gene assigned. PMID 7966417. Closed in the default model.
- Na+ [cytosol] + L-pipecolate [cytosol] <=> Na+ [extracellular] + L-pipecolate [extracellular]. Transport of L-Pipecolic Acid by Sodium Symport, Extracellular, no gene assigned. PMID 7464982.
- Na+ [cytosol] + L-pipecolate [cytosol] <=> L-pipecolate [peroxisome] + Na+ [peroxisome]. Transport of L-Pipecolic Acid by Sodium Symport, Intracellular, no gene assigned. PMID 7464982.
- ATP [cytosol] + H2O [cytosol] + lathosterol [cytosol] => ADP [cytosol] + H+ [cytosol] + Pi [cytosol] + lathosterol [extracellular]. Transport of Lathosterol, Energy Dependant, no gene assigned. Closed in the default model.
- lathosterol [cytosol] <=> lathosterol [extracellular]. Transport of Lathosterol, Diffusion, no gene assigned.
- (R)-mevalonate [cytosol] <=> (R)-mevalonate [extracellular]. Transport of (R)-Mevalonate, no gene assigned. PMID 3643925.
- N-(omega)-hydroxyarginine [cytosol] => N-(omega)-hydroxyarginine [extracellular]. Transport of N- (Omega)-Hydroxyarginine, Diffusion, no gene assigned. Closed in the default model.
- phenylacetate [cytosol] <=> phenylacetate [extracellular]. Transport of Phenylacetate by Diffusion, no gene assigned.
- L-hydroxylysine [cytosol] <=> L-hydroxylysine [extracellular]. Transport of Erythro-5-Hydroxy-L-Lysinium, Diffusion, no gene assigned.
- 3-phosphoserine [cytosol] <=> 3-phosphoserine [extracellular]. Transport of O-Phospho-L-Serine, Diffusion, no gene assigned.
- saccharopine [cytosol] => saccharopine [mitochondria]. Transport of L-Saccharopinate, Intracellular, no gene assigned. Closed in the default model.
- saccharopine [cytosol] => saccharopine [extracellular]. Transport of L-Saccharopinate, Extracellular, no gene assigned. Closed in the default model.
- Sebacicacid [cytosol] <=> Sebacicacid [extracellular]. Transport of Sebacic Acid by Diffusion, no gene assigned. PMID 20086080, 16829065, 19801636, 10446294.
- Suberic Acid [cytosol] <=> Suberic Acid [extracellular]. Transport of Suberic Acid by Diffusion, no gene assigned. PMID 20086080, 16829065, 19801636, 10446294.
- ATP [cytosol] + H2O [cytosol] + Cia-5,8, Tetradecadienoic Acid [cytosol] => ADP [cytosol] + H+ [cytosol] + Pi [cytosol] + Cia-5,8, Tetradecadienoic Acid [extracellular]. Transport of Cis-5, 8-Tetradecadienoic Acid, Active Transport, no gene assigned. PMID 24653705, 9831619, 5555776, 23104810. Closed in the default model.
- Cia-5,8, Tetradecadienoic Acid [cytosol] => Cia-5,8, Tetradecadienoic Acid [extracellular]. Transport of Cis-5, 8-Tetradecadienoic Acid, Diffusion, no gene assigned. Closed in the default model.
- ATP [cytosol] + H2O [cytosol] + threonate [cytosol] => ADP [cytosol] + H+ [cytosol] + Pi [cytosol] + threonate [extracellular]. Transport of L-Threonate by Active Transport, no gene assigned. PMID 10420182. Closed in the default model.
- urocanate [cytosol] <=> urocanate [extracellular]. Transport of Urocanate, no gene assigned.
- 10-HETE [endoplasmic reticulum] + ATP [endoplasmic reticulum] + H2O [endoplasmic reticulum] => 10-HETE [cytosol] + ADP [endoplasmic reticulum] + H+ [endoplasmic reticulum] + Pi [endoplasmic reticulum]. Transport of W-Hydroxyl Arachidonic Acid, Intracellular, no gene assigned. PMID 24653705, 9831619, 5555776, 23104810. Closed in the default model.
- Acetyl Isoleucine (Chemspider Id: 9964364) [mitochondria] => Acetyl Isoleucine (Chemspider Id: 9964364) [cytosol]. Transport of Acetyl Isoleucine, Intracellular, no gene assigned. Closed in the default model.
- Acetyl Isoleucine (Chemspider Id: 9964364) [cytosol] => Acetyl Isoleucine (Chemspider Id: 9964364) [extracellular]. Transport of Acetyl Isoleucine, Extracellular, no gene assigned. Closed in the default model.
- N-Acetylleucine [mitochondria] => N-Acetylleucine [cytosol]. Transport of Acetyl Leucine, Intracellular, no gene assigned. Closed in the default model.
- N-Acetylleucine [cytosol] => N-Acetylleucine [extracellular]. Transport of Acetyl Leucine, Extracellular, no gene assigned. Closed in the default model.
- Acetylhomoserine [mitochondria] => Acetylhomoserine [cytosol]. Transport of Acetyl Homoserine, Intracellular, no gene assigned. Closed in the default model.
- Acetylhomoserine [cytosol] => Acetylhomoserine [extracellular]. Transport of Acetyl Homoserine, Extracellular, no gene assigned. Closed in the default model.
- Phenylacetylglycine_phacgly [cytosol] => Phenylacetylglycine_phacgly [extracellular]. Transport of Phenylacetylglycine, Extracellular, no gene assigned. Closed in the default model.
- ATP [cytosol] + estriol [cytosol] + H2O [cytosol] => ADP [cytosol] + estriol [extracellular] + H+ [cytosol] + Pi [cytosol]. Transport of Estriol, no gene assigned. PMID 19489700. Closed in the default model.
- P-Cresol [extracellular] => P-Cresol [cytosol]. P-Cresol Uptake into the Liver, no gene assigned. PMID 21343587.
- trehalose [extracellular] => trehalose [cytosol]. Transport of Trehalose, Reversible, no gene assigned. PMID 12065209. Closed in the default model.
- 16alpha-hydroxyestrone [cytosol] <=> 16alpha-hydroxyestrone [extracellular]. Transport of 16Alpha-Hydroxyestrone, no gene assigned. PMID 24870542.
- maltotetraose [extracellular] <=> maltotetraose [cytosol]. Transport of Maltotetraose, Reversible, no gene assigned. PMID 24870542.
- dihydrobiopterin [cytosol] <=> dihydrobiopterin [extracellular]. Transport of 6,7-Dihydrobiopterin, no gene assigned. PMID 24870542.
- H+ [extracellular] + Alanyl-Arginyl-Cysteine [extracellular] => H+ [cytosol] + Alanyl-Arginyl-Cysteine [cytosol]. Transport of AlaArgCys, Extracellular, encoded by SLC15A1 or SLC15A2. Closed in the default model.
- H+ [extracellular] + Alanyl-Arginyl-Glycine [extracellular] => H+ [cytosol] + Alanyl-Arginyl-Glycine [cytosol]. Transport of AlaArgGly, Extracellular, encoded by SLC15A1 or SLC15A2. Closed in the default model.
- H+ [extracellular] + Alanyl-Asparaginyl-Leucine [extracellular] => H+ [cytosol] + Alanyl-Asparaginyl-Leucine [cytosol]. Transport of AlaAsnLeu, Extracellular, encoded by SLC15A1 or SLC15A2. Closed in the default model.
- H+ [extracellular] + Alanyl-Glycyl-Lysine [extracellular] => H+ [cytosol] + Alanyl-Glycyl-Lysine [cytosol]. Transport of AlaGlyLys, Extracellular, encoded by SLC15A1 or SLC15A2. Closed in the default model.
- H+ [extracellular] + Alanyl-Histidyl-Alanine [extracellular] => H+ [cytosol] + Alanyl-Histidyl-Alanine [cytosol]. Transport of AlaHisAla, Extracellular, encoded by SLC15A1 or SLC15A2. Closed in the default model.
- H+ [extracellular] + Alanyl-Lysine-Threonine [extracellular] => H+ [cytosol] + Alanyl-Lysine-Threonine [cytosol]. Transport of AlaLysThr, Extracellular, encoded by SLC15A1 or SLC15A2. Closed in the default model.
- H+ [extracellular] + Arginyl-Alanyl-Alanine [extracellular] => H+ [cytosol] + Arginyl-Alanyl-Alanine [cytosol]. Transport of ArgAlaAla, Extracellular, encoded by SLC15A1 or SLC15A2. Closed in the default model.
- H+ [extracellular] + Arginyl-Alanine-Phenylalanine [extracellular] => H+ [cytosol] + Arginyl-Alanine-Phenylalanine [cytosol]. Transport of ArgAlaPhe, Extracellular, encoded by SLC15A1 or SLC15A2. Closed in the default model.
- H+ [extracellular] + Arginyl-Alanyl-Threonine [extracellular] => H+ [cytosol] + Arginyl-Alanyl-Threonine [cytosol]. Transport of ArgAlaThr, Extracellular, encoded by SLC15A1 or SLC15A2. Closed in the default model.
- H+ [extracellular] + Arginyl-Arginine [extracellular] => H+ [cytosol] + Arginyl-Arginine [cytosol]. Transport of ArgArg, Extracellular, encoded by SLC15A1 or SLC15A2. Closed in the default model.
- H+ [extracellular] + Arginyl-Arginyl-Lysine [extracellular] => H+ [cytosol] + Arginyl-Arginyl-Lysine [cytosol]. Transport of ArgArgLys, Extracellular, encoded by SLC15A1 or SLC15A2. Closed in the default model.
- H+ [extracellular] + Arginyl-Arginyl-Metheonine [extracellular] => H+ [cytosol] + Arginyl-Arginyl-Metheonine [cytosol]. Transport of ArgArgMet, Extracellular, encoded by SLC15A1 or SLC15A2. Closed in the default model.
- H+ [extracellular] + Arginyl-Cystinyl-Glycine [extracellular] => H+ [cytosol] + Arginyl-Cystinyl-Glycine [cytosol]. Transport of ArgCysGly, Extracellular, encoded by SLC15A1 or SLC15A2. Closed in the default model.
- H+ [extracellular] + Arginyl-Cystinyl-Serine [extracellular] => H+ [cytosol] + Arginyl-Cystinyl-Serine [cytosol]. Transport of ArgCysSer, Extracellular, encoded by SLC15A1 or SLC15A2. Closed in the default model.
- H+ [extracellular] + Arginyl-Glutamyl-Glutamate [extracellular] => H+ [cytosol] + Arginyl-Glutamyl-Glutamate [cytosol]. Transport of ArgGluGlu, Extracellular, encoded by SLC15A1 or SLC15A2. Closed in the default model.
- H+ [extracellular] + Arginyl-Glutamyl-Proline [extracellular] => H+ [cytosol] + Arginyl-Glutamyl-Proline [cytosol]. Transport of ArgGluPro, Extracellular, encoded by SLC15A1 or SLC15A2. Closed in the default model.
- H+ [extracellular] + Arginyl-Glycyl-Glycine [extracellular] => H+ [cytosol] + Arginyl-Glycyl-Glycine [cytosol]. Transport of ArgGlyGly, Extracellular, encoded by SLC15A1 or SLC15A2. Closed in the default model.
- H+ [extracellular] + Arginyl-Histidyl-Threonine [extracellular] => H+ [cytosol] + Arginyl-Histidyl-Threonine [cytosol]. Transport of ArgHisThr, Extracellular, encoded by SLC15A1 or SLC15A2. Closed in the default model.
- H+ [extracellular] + Arginyl-Leucyl-Phenylalanine [extracellular] => H+ [cytosol] + Arginyl-Leucyl-Phenylalanine [cytosol]. Transport of ArgLeuPhe, Extracellular, encoded by SLC15A1 or SLC15A2. Closed in the default model.
- H+ [extracellular] + Arginyl-Lysyl-Aspartate [extracellular] => H+ [cytosol] + Arginyl-Lysyl-Aspartate [cytosol]. Transport of ArgLysAsp, Extracellular, encoded by SLC15A1 or SLC15A2. Closed in the default model.
- H+ [extracellular] + Arginyl-Phenylalanine-Arginine [extracellular] => H+ [cytosol] + Arginyl-Phenylalanine-Arginine [cytosol]. Transport of ArgPheArg, Extracellular, encoded by SLC15A1 or SLC15A2. Closed in the default model.
- H+ [extracellular] + Arginyl-Prolyl-Methionine [extracellular] => H+ [cytosol] + Arginyl-Prolyl-Methionine [cytosol]. Transport of ArgProMet, Extracellular, encoded by SLC15A1 or SLC15A2. Closed in the default model.
- H+ [extracellular] + Arginyl-Prolyl-Threonine [extracellular] => H+ [cytosol] + Arginyl-Prolyl-Threonine [cytosol]. Transport of ArgProThr, Extracellular, encoded by SLC15A1 or SLC15A2. Closed in the default model.
- H+ [extracellular] + Arginyl-Seryl-Serine [extracellular] => H+ [cytosol] + Arginyl-Seryl-Serine [cytosol]. Transport of ArgSerSer, Extracellular, encoded by SLC15A1 or SLC15A2. Closed in the default model.
- H+ [extracellular] + Argtyrval [extracellular] => H+ [cytosol] + Argtyrval [cytosol]. Transport of ArgtyrVal, Extracellular, encoded by SLC15A1 or SLC15A2. Closed in the default model.
- H+ [extracellular] + Arginyl-Valyl-Cysteine [extracellular] => H+ [cytosol] + Arginyl-Valyl-Cysteine [cytosol]. Transport of ArgValCys, Extracellular, encoded by SLC15A1 or SLC15A2. Closed in the default model.
- H+ [extracellular] + Arginyl-Valyl-Tryptophan [extracellular] => H+ [cytosol] + Arginyl-Valyl-Tryptophan [cytosol]. Transport of ArgValTrp, Extracellular, encoded by SLC15A1 or SLC15A2. Closed in the default model.
- H+ [extracellular] + Asparaginyl-Asparaginyl-Arginine [extracellular] => H+ [cytosol] + Asparaginyl-Asparaginyl-Arginine [cytosol]. Transport of AsnAsnArg, Extracellular, encoded by SLC15A1 or SLC15A2. Closed in the default model.
- H+ [extracellular] + Asparaginyl-Cysteinyl-Cysteine [extracellular] => H+ [cytosol] + Asparaginyl-Cysteinyl-Cysteine [cytosol]. Transport of AsnCysCys, Extracellular, encoded by SLC15A1 or SLC15A2. Closed in the default model.
- H+ [extracellular] + Asparaginyl-Methionyl-Proline [extracellular] => H+ [cytosol] + Asparaginyl-Methionyl-Proline [cytosol]. Transport of AsnMetPro, Extracellular, encoded by SLC15A1 or SLC15A2. Closed in the default model.
- H+ [extracellular] + Asparaginyl-Phenylalanyl-Aspartate [extracellular] => H+ [cytosol] + Asparaginyl-Phenylalanyl-Aspartate [cytosol]. Transport of AsnPheAsp, Extracellular, encoded by SLC15A1 or SLC15A2. Closed in the default model.
- H+ [extracellular] + Asparaginyl-Phenylalanyl-Cysteine [extracellular] => H+ [cytosol] + Asparaginyl-Phenylalanyl-Cysteine [cytosol]. Transport of AsnPheCys, Extracellular, encoded by SLC15A1 or SLC15A2. Closed in the default model.
- H+ [extracellular] + Asparaginyl-Tyrosyl-Glycine [extracellular] => H+ [cytosol] + Asparaginyl-Tyrosyl-Glycine [cytosol]. Transport of AsntyrGly, Extracellular, encoded by SLC15A1 or SLC15A2. Closed in the default model.
- H+ [extracellular] + Asparaginyl-Tyrosyl-Phenylalanine [extracellular] => H+ [cytosol] + Asparaginyl-Tyrosyl-Phenylalanine [cytosol]. Transport of AsntyrPhe, Extracellular, encoded by SLC15A1 or SLC15A2. Closed in the default model.
- H+ [extracellular] + Asparaginyl-Tyrosyl-Threonine [extracellular] => H+ [cytosol] + Asparaginyl-Tyrosyl-Threonine [cytosol]. Transport of AsntyrThr, Extracellular, encoded by SLC15A1 or SLC15A2. Closed in the default model.
- H+ [extracellular] + Asparaginyl-Alanyl-Arginine [extracellular] => H+ [cytosol] + Asparaginyl-Alanyl-Arginine [cytosol]. Transport of AspAlaArg, Extracellular, encoded by SLC15A1 or SLC15A2. Closed in the default model.
- H+ [extracellular] + Aspartyl-Asparaginyl-Glutamate [extracellular] => H+ [cytosol] + Aspartyl-Asparaginyl-Glutamate [cytosol]. Transport of AspAsnGlu, Extracellular, encoded by SLC15A1 or SLC15A2. Closed in the default model.
- H+ [extracellular] + Aspartyl-Glutamate [extracellular] => H+ [cytosol] + Aspartyl-Glutamate [cytosol]. Transport of AspGlu, Extracellular, encoded by SLC15A1 or SLC15A2. Closed in the default model.
- H+ [extracellular] + Aspartyl-Glutamyl-Proline [extracellular] => H+ [cytosol] + Aspartyl-Glutamyl-Proline [cytosol]. Transport of AspGluPro, Extracellular, encoded by SLC15A1 or SLC15A2. Closed in the default model.
- H+ [extracellular] + Aspartyl-Glutamyl-Tryptophan [extracellular] => H+ [cytosol] + Aspartyl-Glutamyl-Tryptophan [cytosol]. Transport of AspGluTrp, Extracellular, encoded by SLC15A1 or SLC15A2. Closed in the default model.
- H+ [extracellular] + Aspartyl-Histidyl-Cysteine [extracellular] => H+ [cytosol] + Aspartyl-Histidyl-Cysteine [cytosol]. Transport of AspHisCys, Extracellular, encoded by SLC15A1 or SLC15A2. Closed in the default model.
- H+ [extracellular] + Aspartyl-Histidyl-Proline [extracellular] => H+ [cytosol] + Aspartyl-Histidyl-Proline [cytosol]. Transport of AspHisPro, Extracellular, encoded by SLC15A1 or SLC15A2. Closed in the default model.
- H+ [extracellular] + Aspartyl-Lysyl-Glutamate [extracellular] => H+ [cytosol] + Aspartyl-Lysyl-Glutamate [cytosol]. Transport of AspLysGlu, Extracellular, encoded by SLC15A1 or SLC15A2. Closed in the default model.
- H+ [extracellular] + Aspartyl-Lysyl-Histidine [extracellular] => H+ [cytosol] + Aspartyl-Lysyl-Histidine [cytosol]. Transport of AspLysHis, Extracellular, encoded by SLC15A1 or SLC15A2. Closed in the default model.
- H+ [extracellular] + Aspartyl-Methionyl-Aspartate [extracellular] <=> H+ [cytosol] + Aspartyl-Methionyl-Aspartate [cytosol]. Transport of AspMetAsp, Extracellular, encoded by SLC15A1 or SLC15A2.
- H+ [extracellular] + Aspartyl-Prolyl-Lysine [extracellular] => H+ [cytosol] + Aspartyl-Prolyl-Lysine [cytosol]. Transport of AspProLys, Extracellular, encoded by SLC15A1 or SLC15A2. Closed in the default model.
- H+ [extracellular] + Aspartyl-Valyl-Asparagine [extracellular] => H+ [cytosol] + Aspartyl-Valyl-Asparagine [cytosol]. Transport of AspValAsn, Extracellular, encoded by SLC15A1 or SLC15A2. Closed in the default model.
- H+ [extracellular] + Cystyl-Asparaginyl-Methionine [extracellular] => H+ [cytosol] + Cystyl-Asparaginyl-Methionine [cytosol]. Transport of CysAsnMet, Extracellular, encoded by SLC15A1 or SLC15A2. Closed in the default model.
- H+ [extracellular] + Cystyl-Aspartyl-Phenylalanine [extracellular] => H+ [cytosol] + Cystyl-Aspartyl-Phenylalanine [cytosol]. Transport of CysAspPhe, Extracellular, encoded by SLC15A1 or SLC15A2. Closed in the default model.
- H+ [extracellular] + Cystyl-Cysteine [extracellular] => H+ [cytosol] + Cystyl-Cysteine [cytosol]. Transport of CysCys, Extracellular, encoded by SLC15A1 or SLC15A2. Closed in the default model.
- H+ [extracellular] + Cystyl-Glutaminyl-Methionine [extracellular] => H+ [cytosol] + Cystyl-Glutaminyl-Methionine [cytosol]. Transport of CysGlnMet, Extracellular, encoded by SLC15A1 or SLC15A2. Closed in the default model.
- H+ [extracellular] + Cystyl-Glutamyl-Histidine [extracellular] => H+ [cytosol] + Cystyl-Glutamyl-Histidine [cytosol]. Transport of CysGluHis, Extracellular, encoded by SLC15A1 or SLC15A2. Closed in the default model.
- H+ [extracellular] + Cystyl-Glutamyl-Tryptophan [extracellular] => H+ [cytosol] + Cystyl-Glutamyl-Tryptophan [cytosol]. Transport of CysGluTrp, Extracellular, encoded by SLC15A1 or SLC15A2. Closed in the default model.
- H+ [extracellular] + Cystyl-Leucyl-Threonine [extracellular] => H+ [cytosol] + Cystyl-Leucyl-Threonine [cytosol]. Transport of CysLeuThr, Extracellular, encoded by SLC15A1 or SLC15A2. Closed in the default model.
- H+ [extracellular] + Cystyl-Seryl-Methionine [extracellular] => H+ [cytosol] + Cystyl-Seryl-Methionine [cytosol]. Transport of CysSerMet, Extracellular, encoded by SLC15A1 or SLC15A2. Closed in the default model.
- H+ [extracellular] + Cystyl-Tyrosyl-Asparagine [extracellular] => H+ [cytosol] + Cystyl-Tyrosyl-Asparagine [cytosol]. Transport of CystyrAsn, Extracellular, encoded by SLC15A1 or SLC15A2. Closed in the default model.
- H+ [extracellular] + Glutaminyl-Asparaginyl-Glutamine [extracellular] => H+ [cytosol] + Glutaminyl-Asparaginyl-Glutamine [cytosol]. Transport of GlnAsnGln, Extracellular, encoded by SLC15A1 or SLC15A2. Closed in the default model.
- H+ [extracellular] + Glutaminyl-Histidyl-Histidine [extracellular] => H+ [cytosol] + Glutaminyl-Histidyl-Histidine [cytosol]. Transport of GlnHisHis, Extracellular, encoded by SLC15A1 or SLC15A2. Closed in the default model.
- H+ [extracellular] + Glutaminyl-Histidyl-Lysine [extracellular] => H+ [cytosol] + Glutaminyl-Histidyl-Lysine [cytosol]. Transport of GlnHisLys, Extracellular, encoded by SLC15A1 or SLC15A2. Closed in the default model.
- H+ [extracellular] + Glutaminyl-Lysyl-Lysine [extracellular] => H+ [cytosol] + Glutaminyl-Lysyl-Lysine [cytosol]. Transport of GlnLysLys, Extracellular, encoded by SLC15A1 or SLC15A2. Closed in the default model.
- H+ [extracellular] + Glutaminyl-Lysyl-Tryptophan [extracellular] => H+ [cytosol] + Glutaminyl-Lysyl-Tryptophan [cytosol]. Transport of GlnLysTrp, Extracellular, encoded by SLC15A1 or SLC15A2. Closed in the default model.
- H+ [extracellular] + Glutaminyl-Prolyl-Glutamate [extracellular] => H+ [cytosol] + Glutaminyl-Prolyl-Glutamate [cytosol]. Transport of GlnProGlu, Extracellular, encoded by SLC15A1 or SLC15A2. Closed in the default model.
- H+ [extracellular] + Glutaminyl-Tryptophanyl-Glutamate [extracellular] => H+ [cytosol] + Glutaminyl-Tryptophanyl-Glutamate [cytosol]. Transport of GlnTrpGlu, Extracellular, encoded by SLC15A1 or SLC15A2. Closed in the default model.